. (ModelSEED/MicrobiomeNotebooks): Glycerophospholipid metabolism
Organism: an organism or community that the file does not name
9 reactions and 2 genes.
The model file names no subsystems; reactions are grouped by the subsystem or pathway that their identifiers have in BiGG, VMH, KEGG or MetaCyc, so a group may be only a fragment of its pathway.

- H2O + Glycerophosphocholine → H+ + Glycerol-3-phosphate + Choline in the cytosol. sn-Glycero-3-phosphocholine glycerophosphohydrolase (EC 3.1.4.2, 3.1.4.46), encoded by KBDCAC_06875.
- NADP + Glycerol-3-phosphate ⇌ NADPH + H+ + Glycerone-phosphate in the cytosol. sn-Glycerol-3-phosphate:NADP+ 2-oxidoreductase (EC 1.1.1.94), encoded by KBDCAC_08230.
- NAD + Glycerol-3-phosphate ⇌ NADH + H+ + Glycerone-phosphate in the cytosol. sn-Glycerol-3-phosphate:NAD+ 2-oxidoreductase (EC 1.1.1.8, 1.1.1.94), encoded by KBDCAC_08230.
- Glycerol-3-phosphate + Geranylgeranyl diphosphate → sn-3-O-(Geranylgeranyl)glycerol 1-phosphate + PPi in the cytosol. Geranylgeranyl diphosphate:sn-glyceryl phosphate geranylgeranyltransferase (EC 2.5.1.41), no gene assigned.
- Geranylgeranyl diphosphate + sn-3-O-(Geranylgeranyl)glycerol 1-phosphate → 2,3-Bis-O-(geranylgeranyl)glycerol 1-phosphate + PPi + H+ in the cytosol. Geranylgeranyl diphosphate:sn-3-O-(geranylgeranyl)glycerol 1-phosphate geranylgeranyltransferase (EC 2.5.1.42), no gene assigned.
- CTP + 2,3-Bis-O-(geranylgeranyl)glycerol 1-phosphate → PPi + CDP-2,3-bis-O-(geranylgeranyl)-sn-glycerol in the cytosol. CTP:2,3-bis-O-(geranylgeranyl)-sn-glycerol-1-phosphatecytidylyltransferase (EC 2.7.7.67), no gene assigned.
- CDP-2,3-bis-O-(geranylgeranyl)-sn-glycerol + L-Serine → CMP + H+ + (2S,8S,12E,16E,20E)-2-azaniumyl-13,17,21,25-tetramethyl-5-oxido-8-{[(2E,6E,10E)-3,7,11,15-tetramethylhexadeca-2,6,10,14-tetraen-1-yl]oxy}-4,6,10-trioxa-5-phosphahexacosa-12,16,20,24-tetraen-1-oate 5-oxide in the cytosol. CDP-2,3-bis-O-(geranylgeranyl)-sn-glycerol:L-serine 2,3-bis-O-(geranylgeranyl)-sn-glycerol phosphotransferase (EC 2.7.8.38), no gene assigned.
- 8 NADH + 8 H+ + 2,3-Bis-O-(geranylgeranyl)glycerol 1-phosphate → 8 NAD + (2S)-2,3-bis{[(3R,7R,11R)-3,7,11,15-tetramethylhexadecyl]oxy}propyl phosphate in the cytosol. 2,3-bis-(O-phytany)l-sn-glycerol 1-phosphate:NAD+ oxidoreductase (EC 1.3.1.101), no gene assigned.
- H2O + Glycerophosphoethanolamine → H+ + Glycerol-3-phosphate + Aminoethanol in the cytosol. sn-Glycero-3-phosphoethanolamine glycerophosphohydrolase (EC 3.1.4.2, 3.1.4.46), encoded by KBDCAC_06875.